A KEGG organism pathway
Organism: Rhodoferax sp. AJA081-3 (Prokaryotes > Bacteria > Betaproteobacteria > Rhodoferax)
Projected from a reference pathway through KEGG orthologs, so not all of it need apply to this organism.

Reaction sequence 1
(1) Phosphoenolpyruvate + CO2 => Oxaloacetate. Orthophosphate + Oxaloacetate <=> H2O + Phosphoenolpyruvate + CO2 (R00345, EC 4.1.1.31). Catalysed by phosphoenolpyruvate carboxylase: ppc (HZ993_08375).
(2) Oxaloacetate => (S)-Malate. (S)-Malate + NAD+ <=> Oxaloacetate + NADH + H+ (R00342, EC 1.1.1.37). Catalysed by malate dehydrogenase: HZ993_07975.

Reaction sequence 2 (genes listed for only part of it)
(1) CO2 + D-Ribulose 1,5-bisphosphate => 3-Phospho-D-glycerate. Reaction R00024. No gene is listed for this step.
(2) 3-Phospho-D-glycerate => 3-Phospho-D-glyceroyl phosphate. ATP + 3-Phospho-D-glycerate <=> ADP + 3-Phospho-D-glyceroyl phosphate (R01512, EC 2.7.2.3). Catalysed by phosphoglycerate kinase: HZ993_15940.
(3) 3-Phospho-D-glyceroyl phosphate => D-Glyceraldehyde 3-phosphate. D-Glyceraldehyde 3-phosphate + Orthophosphate + NAD+ <=> 3-Phospho-D-glyceroyl phosphate + NADH + H+ (R01061, EC 1.2.1.12). Catalysed by glyceraldehyde 3-phosphate dehydrogenase (phosphorylating): gap (HZ993_15570).
(4) D-Glyceraldehyde 3-phosphate <=> Glycerone phosphate (R01015, EC 5.3.1.1). Catalysed by triosephosphate isomerase (TIM): HZ993_00035.
(5) D-Glyceraldehyde 3-phosphate + Glycerone phosphate => D-Fructose 1,6-bisphosphate. D-Fructose 1,6-bisphosphate <=> Glycerone phosphate + D-Glyceraldehyde 3-phosphate (R01068, EC 4.1.2.13). Catalysed by fructose-bisphosphate aldolase, class II: HZ993_15960.
(6) D-Fructose 1,6-bisphosphate => D-Fructose 6-phosphate. D-Fructose 1,6-bisphosphate + H2O <=> D-Fructose 6-phosphate + Orthophosphate (R00762, EC 3.1.3.11). Catalysed by fructose-1,6-bisphosphatase I: HZ993_08475.
(7) D-Fructose 6-phosphate + D-Glyceraldehyde 3-phosphate <=> D-Erythrose 4-phosphate + D-Xylulose 5-phosphate (R01067, EC 2.2.1.1). Catalysed by transketolase: HZ993_10860, tkt (HZ993_15565).
(8) D-Erythrose 4-phosphate + Glycerone phosphate => Sedoheptulose 1,7-bisphosphate. Sedoheptulose 1,7-bisphosphate <=> Glycerone phosphate + D-Erythrose 4-phosphate (R01829, EC 4.1.2.13). Catalysed by fructose-bisphosphate aldolase, class II: HZ993_15960.
(9) From the product of step 7: D-Erythrose 4-phosphate + D-Fructose 6-phosphate => Sedoheptulose 7-phosphate + D-Glyceraldehyde 3-phosphate. Sedoheptulose 7-phosphate + D-Glyceraldehyde 3-phosphate <=> D-Erythrose 4-phosphate + D-Fructose 6-phosphate (R08575, EC 2.2.1.2). Catalysed by transaldolase: tal (HZ993_09705).
(10) From the product of step 8: Sedoheptulose 1,7-bisphosphate => Sedoheptulose 7-phosphate. Reaction R01845. No gene is listed for this step.
(11) Sedoheptulose 7-phosphate + D-Glyceraldehyde 3-phosphate <=> D-Ribose 5-phosphate + D-Xylulose 5-phosphate (R01641, EC 2.2.1.1). Catalysed by transketolase: HZ993_10860, tkt.
(12) D-Ribose 5-phosphate <=> D-Ribulose 5-phosphate (R01056, EC 5.3.1.6). Catalysed by ribose 5-phosphate isomerase A: rpiA (HZ993_00860).
(13) From the product of step 11: D-Xylulose 5-phosphate => D-Ribulose 5-phosphate. D-Ribulose 5-phosphate <=> D-Xylulose 5-phosphate (R01529, EC 5.1.3.1). Catalysed by ribulose-phosphate 3-epimerase: rpe (HZ993_11445).
(14) D-Ribulose 5-phosphate => D-Ribulose 1,5-bisphosphate. Reaction R01523. No gene is listed for this step.

Further reactions
- (S)-Malate <=> Pyruvate + CO2. (S)-Malate + NADP+ <=> Pyruvate + CO2 + NADPH + H+ (R00216, EC 1.1.1.40). Catalysed by malate dehydrogenase (oxaloacetate-decarboxylating)(NADP+): HZ993_05990, HZ993_15340.

The pathway described above: Carbon fixation in photosynthetic organisms - Rhodoferax sp. AJA081-3
KEGG pathway rhoa00710
Class: Metabolism > Energy metabolism

Modules complete in this genome
- CAM (Crassulacean acid metabolism), dark (M00168)
